One subsystem of AGORA 1.03 Streptococcus salivarius JIM8777, a genome-scale metabolic model of Streptococcus salivarius JIM8777: 10 reactions.

1. S-adenosylmethione:2-demthylmenaquinone methyltransferase (menaquinone 8)
   2-Demethylmenaquinone 8 + S-Adenosyl-L-methionine <-> S-Adenosyl-L-homocysteine + H+ + Menaquinone 8  (cytosol)

2. Chorismate pyruvate lyase, EC 4.1.3.40
   chorismate -> 4-hydroxybenzoate + pyruvate  (cytosol)

3. Hydroxybenzoate octaprenyltransferase, EC 2.5.1.39
   4-hydroxybenzoate + all-trans-Octaprenyl diphosphate -> 3-Octaprenyl-4-hydroxybenzoate + Diphosphate  (cytosol)

4. Octaprenyl-hydroxybenzoate decarboxylase, EC 4.1.1.98
   3-Octaprenyl-4-hydroxybenzoate + H+ -> 2-Octaprenylphenol + CO2  (cytosol)

5. 2-Octaprenylphenol hydroxylase (anaerobic)
   2-Octaprenylphenol + 2 ATP + 3 H2O + NAD+ -> 2-Octaprenyl-6-hydroxyphenol + 2 ADP + 3 H+ + NADH + 2 phosphate  (cytosol)

6. 2-octaprenyl-6-hydroxyphenol methylase, EC 2.1.1.222
   2-Octaprenyl-6-hydroxyphenol + S-Adenosyl-L-methionine -> 2-Octaprenyl-6-methoxyphenol + S-Adenosyl-L-homocysteine + H+  (cytosol)

7. 2-octaprenyl-6-methoxyphenol hydroxylase (anaerobic)
   2-Octaprenyl-6-methoxyphenol + 2 ATP + 3 H2O + NAD+ -> 2-Octaprenyl-6-methoxy-1,4-benzoquinol + 2 ADP + 3 H+ + NADH + 2 phosphate  (cytosol)

8. 2-Octaprenyl-6-methoxy-benzoquinol methylase, EC 2.1.1.201
   2-Octaprenyl-6-methoxy-1,4-benzoquinol + S-Adenosyl-L-methionine -> 2-Octaprenyl-3-methyl-6-methoxy- 1,4-benzoquinol + S-Adenosyl-L-homocysteine + H+  (cytosol)

9. 2-Octaprenyl-3-methyl-6-methoxy-1,4-benzoquinol hydroxylase (anaerobic)
   2-Octaprenyl-3-methyl-6-methoxy- 1,4-benzoquinol + 2 ATP + 3 H2O + NAD+ -> 2-Octaprenyl-3-methyl-5-hydroxy-6-methoxy-1,4-benzoquinol + 2 ADP + 3 H+ + NADH + 2 phosphate  (cytosol)

10. 3-Dimethylubiquinonol 3-methyltransferase, EC 2.1.1.64
   2-Octaprenyl-3-methyl-5-hydroxy-6-methoxy-1,4-benzoquinol + S-Adenosyl-L-methionine -> S-Adenosyl-L-homocysteine + H+ + Ubiquinol-8  (cytosol)

Subsystem: Ubiquinone and other terpenoid-quinone biosynthesis